A KEGG organism pathway
Organism: Micrococcus luteus (Prokaryotes > Bacteria > Actinomycetota > Micrococcus) (part 3 of 6)
Derived from the reference map by orthology, which does not show that the pathway is active here.

## Reaction sequence 39
10) alpha-D-Glucose 6-phosphate <=> beta-D-Glucose 6-phosphate (R02739, EC 5.3.1.9). Catalysed by glucose-6-phosphate isomerase: Mlut_11410.

## Reaction sequence 40 (genes listed for only part of it)
1) L-Glutamate <=> L-Glutamyl-tRNA(Glu). tRNA(Glu) + L-Glutamate + ATP <=> L-Glutamyl-tRNA(Glu) + Diphosphate + AMP (R05578, EC 6.1.1.17). Catalysed by glutamyl-tRNA synthetase: Mlut_02670, Mlut_08640.
2) L-Glutamyl-tRNA(Glu) <=> (S)-4-Amino-5-oxopentanoate. Reaction R04109 (Mlut_15240), as in step 1 of reaction sequence 11.
3) (S)-4-Amino-5-oxopentanoate <=> 5-Aminolevulinate. Reaction R02272 (Mlut_15130), as in step 2 of reaction sequence 11.
4) 5-Aminolevulinate <=> Porphobilinogen. Reaction R00036 (Mlut_15140), as in step 3 of reaction sequence 11.
5) Porphobilinogen <=> Hydroxymethylbilane. Reaction R00084 (Mlut_15190), as in step 4 of reaction sequence 11.
6) Hydroxymethylbilane <=> Uroporphyrinogen III. Reaction R03165 (Mlut_15180), as in step 5 of reaction sequence 11.
7) Uroporphyrinogen III <=> Coproporphyrinogen III. Uroporphyrinogen III <=> Coproporphyrinogen III + 4 CO2 (R03197, EC 4.1.1.37). Catalysed by uroporphyrinogen decarboxylase: Mlut_15230.
8) Coproporphyrinogen III <=> Protoporphyrinogen IX. Reaction R03220 or R06895. No gene is listed for this step.
9) Protoporphyrinogen IX <=> Protoporphyrin. Protoporphyrinogen IX + 3 Oxygen <=> Protoporphyrin + 3 Hydrogen peroxide (R03222, EC 1.3.3.4). Catalysed by protoporphyrinogen/coproporphyrinogen III oxidase: Mlut_15220. Alternatively: Protoporphyrinogen IX + 3 Quinone <=> Protoporphyrin + 3 Hydroquinone (R09489, EC 1.3.5.3). Catalysed by menaquinone-dependent protoporphyrinogen oxidase: Mlut_19080.
10) Protoporphyrin <=> Heme. Protoporphyrin + Fe2+ <=> Heme + 2 H+ (R00310, EC 4.98.1.1). Catalysed by protoporphyrin/coproporphyrin ferrochelatase: Mlut_15200.

## Reaction sequence 41 (genes listed for only part of it)
1) GTP <=> 2,5-Diamino-6-(5-phospho-D-ribosylamino)pyrimidin-4(3H)-one. GTP + 4 H2O <=> Formate + 2,5-Diamino-6-(5-phospho-D-ribosylamino)pyrimidin-4(3H)-one + 2 Orthophosphate (R00425, EC 3.5.4.25). Catalysed by 3,4-dihydroxy 2-butanone 4-phosphate synthase / GTP cyclohydrolase II: Mlut_10870.
2) 2,5-Diamino-6-(5-phospho-D-ribosylamino)pyrimidin-4(3H)-one <=> 5-Amino-6-(5'-phosphoribosylamino)uracil. 2,5-Diamino-6-(5-phospho-D-ribosylamino)pyrimidin-4(3H)-one + H2O <=> 5-Amino-6-(5'-phosphoribosylamino)uracil + Ammonia (R03459, EC 3.5.4.26). Catalysed by diaminohydroxyphosphoribosylaminopyrimidine deaminase / 5-amino-6-(5-phosphoribosylamino)uracil reductase: Mlut_10850.
3) 5-Amino-6-(5'-phosphoribosylamino)uracil <=> 5-Amino-6-(5'-phospho-D-ribitylamino)uracil. 5-Amino-6-(5'-phospho-D-ribitylamino)uracil + NADP+ <=> 5-Amino-6-(5'-phosphoribosylamino)uracil + NADPH + H+ (R03458, EC 1.1.1.193). Catalysed by diaminohydroxyphosphoribosylaminopyrimidine deaminase / 5-amino-6-(5-phosphoribosylamino)uracil reductase: Mlut_10850.
4) 5-Amino-6-(5'-phospho-D-ribitylamino)uracil <=> 5-Amino-6-(1-D-ribitylamino)uracil. Reaction R07280. No gene is listed for this step.
5) New starting compound: D-Ribulose 5-phosphate <=> L-3,4-Dihydroxybutan-2-one 4-phosphate. D-Ribulose 5-phosphate <=> L-3,4-Dihydroxybutan-2-one 4-phosphate + Formate (R07281, EC 4.1.99.12). Catalysed by 3,4-dihydroxy 2-butanone 4-phosphate synthase / GTP cyclohydrolase II: Mlut_10870.
6) 5-Amino-6-(1-D-ribitylamino)uracil + L-3,4-Dihydroxybutan-2-one 4-phosphate <=> 6,7-Dimethyl-8-(D-ribityl)lumazine. 5-Amino-6-(1-D-ribitylamino)uracil + L-3,4-Dihydroxybutan-2-one 4-phosphate <=> 6,7-Dimethyl-8-(D-ribityl)lumazine + 2 H2O + Orthophosphate (R04457, EC 2.5.1.78). Catalysed by 6,7-dimethyl-8-ribityllumazine synthase: Mlut_10880.
7) 6,7-Dimethyl-8-(D-ribityl)lumazine <=> Riboflavin. 2 6,7-Dimethyl-8-(D-ribityl)lumazine <=> Riboflavin + 5-Amino-6-(1-D-ribitylamino)uracil (R00066, EC 2.5.1.9). Catalysed by riboflavin synthase: Mlut_10860.
8) Riboflavin <=> FMN. ATP + Riboflavin <=> ADP + FMN (R00549, EC 2.7.1.26). Catalysed by riboflavin kinase / FMN adenylyltransferase: Mlut_07060.
9) FMN <=> FAD. ATP + FMN <=> Diphosphate + FAD (R00161, EC 2.7.7.2). Catalysed by riboflavin kinase / FMN adenylyltransferase: Mlut_07060.

## Reaction sequence 42 (genes listed for only part of it)
1) L-Aspartate <=> 4-Phospho-L-aspartate. Reaction R00480 (Mlut_02610), as in step 1 of reaction sequence 8.
2) 4-Phospho-L-aspartate <=> L-Aspartate 4-semialdehyde. Reaction R02291 (Mlut_17490), as in step 2 of reaction sequence 8.
3) L-Aspartate 4-semialdehyde <=> L-Homoserine. Reaction R01773 (Mlut_08020), as in step 3 of reaction sequence 15. Alternatively: Reaction R01775 (Mlut_08020), as in step 3 of reaction sequence 15.
4) L-Homoserine <=> O-Succinyl-L-homoserine. Succinyl-CoA + L-Homoserine <=> CoA + O-Succinyl-L-homoserine (R01777, EC 2.3.1.46). Catalysed by homoserine O-acetyltransferase/O-succinyltransferase: Mlut_06050.
5) O-Succinyl-L-homoserine <=> L-Cystathionine. O-Succinyl-L-homoserine + L-Cysteine <=> L-Cystathionine + Succinate (R03260, EC 2.5.1.48). Catalysed by cystathionine gamma-synthase: Mlut_17590, Mlut_20810.
6) From the product of step 3: L-Homoserine <=> O-Phospho-L-homoserine. Reaction R01771 (Mlut_08040, Mlut_08050), as in step 4 of reaction sequence 15.
7) O-Phospho-L-homoserine <=> L-Cystathionine. Reaction R13363. No gene is listed for this step.
8) L-Cystathionine <=> L-Homocysteine. Reaction R01286. No gene is listed for this step.
9) L-Homocysteine <=> L-Methionine. 5-Methyltetrahydropteroyltri-L-glutamate + L-Homocysteine <=> Tetrahydropteroyltri-L-glutamate + L-Methionine (R04405, EC 2.1.1.14). Catalysed by 5-methyltetrahydropteroyltriglutamate--homocysteine methyltransferase: Mlut_20790.

## Reaction sequence 43 (genes listed for only part of it)
1) L-Glutamyl-tRNA(Glu) <=> (S)-4-Amino-5-oxopentanoate. Reaction R04109 (Mlut_15240), as in step 1 of reaction sequence 11.
2) (S)-4-Amino-5-oxopentanoate <=> 5-Aminolevulinate. Reaction R02272 (Mlut_15130), as in step 2 of reaction sequence 11.
3) 5-Aminolevulinate <=> Porphobilinogen. Reaction R00036 (Mlut_15140), as in step 3 of reaction sequence 11.
4) Porphobilinogen <=> Hydroxymethylbilane. Reaction R00084 (Mlut_15190), as in step 4 of reaction sequence 11.
5) Hydroxymethylbilane <=> Uroporphyrinogen III. Reaction R03165 (Mlut_15180), as in step 5 of reaction sequence 11.
6) Uroporphyrinogen III <=> Coproporphyrinogen III. Reaction R03197 (Mlut_15230), as in step 7 of reaction sequence 40.
7) Coproporphyrinogen III <=> Coproporphyrin III. Coproporphyrinogen III + 3 Oxygen <=> Coproporphyrin III + 3 Hydrogen peroxide (R04178, EC 1.3.3.15). Catalysed by protoporphyrinogen/coproporphyrinogen III oxidase: Mlut_15220.
8) Coproporphyrin III <=> Fe-coproporphyrin III. Fe-coproporphyrin III + 2 H+ <=> Coproporphyrin III + Fe2+ (R11329, EC 4.99.1.9). Catalysed by protoporphyrin/coproporphyrin ferrochelatase: Mlut_15200.
9) Fe-coproporphyrin III <=> Heme. Reaction R11522. No gene is listed for this step.

## Reaction sequence 44 (genes listed for only part of it)
1) Chorismate <=> Isochorismate (R01717, EC 5.4.4.2). Catalysed by menaquinone-specific isochorismate synthase: Mlut_21330.
2) Isochorismate <=> 2-Succinyl-5-enolpyruvyl-6-hydroxy-3-cyclohexene-1-carboxylate. Isochorismate + 2-Oxoglutarate <=> 2-Succinyl-5-enolpyruvyl-6-hydroxy-3-cyclohexene-1-carboxylate + CO2 (R08165, EC 2.2.1.9). Catalysed by 2-succinyl-5-enolpyruvyl-6-hydroxy-3-cyclohexene-1-carboxylate synthase: Mlut_17740.
3) 2-Succinyl-5-enolpyruvyl-6-hydroxy-3-cyclohexene-1-carboxylate <=> (1R,6R)-6-Hydroxy-2-succinylcyclohexa-2,4-diene-1-carboxylate. Reaction R08166. No gene is listed for this step.
4) (1R,6R)-6-Hydroxy-2-succinylcyclohexa-2,4-diene-1-carboxylate <=> 2-Succinylbenzoate. 2-Succinylbenzoate + H2O <=> (1R,6R)-6-Hydroxy-2-succinylcyclohexa-2,4-diene-1-carboxylate (R04031, EC 4.2.1.113). Catalysed by o-succinylbenzoate synthase: Mlut_17760.
5) 2-Succinylbenzoate <=> 2-Succinylbenzoyl-CoA. ATP + 2-Succinylbenzoate + CoA <=> AMP + Diphosphate + 2-Succinylbenzoyl-CoA (R04030, EC 6.2.1.26). Catalysed by o-succinylbenzoate---CoA ligase: Mlut_17900.
6) 2-Succinylbenzoyl-CoA <=> 1,4-Dihydroxy-2-naphthoyl-CoA. 2-Succinylbenzoyl-CoA <=> 1,4-Dihydroxy-2-naphthoyl-CoA + H2O (R07263, EC 4.1.3.36). Catalysed by naphthoate synthase: Mlut_17880.
7) 1,4-Dihydroxy-2-naphthoyl-CoA <=> 1,4-Dihydroxy-2-naphthoate. Reaction R07262. No gene is listed for this step.
8) 1,4-Dihydroxy-2-naphthoate + all-trans-Polyprenyl diphosphate <=> Demethylmenaquinol. all-trans-Polyprenyl diphosphate + 1,4-Dihydroxy-2-naphthoate <=> Demethylmenaquinol + Diphosphate + CO2 (R10757, EC 2.5.1.74). Catalysed by 1,4-dihydroxy-2-naphthoate polyprenyltransferase: Mlut_17910.
9) Demethylmenaquinol <=> Menaquinol. Demethylmenaquinol + S-Adenosyl-L-methionine <=> Menaquinol + S-Adenosyl-L-homocysteine (R09736, EC 2.1.1.163). Catalysed by demethylmenaquinone methyltransferase / 2-methoxy-6-polyprenyl-1,4-benzoquinol methylase: Mlut_22070.

## Reaction sequence 45 (genes listed for only part of it)
1) Phenylacetic acid <=> Phenylacetyl-CoA. ATP + Phenylacetic acid + CoA <=> AMP + Diphosphate + Phenylacetyl-CoA (R02539, EC 6.2.1.30). Catalysed by phenylacetate-CoA ligase: Mlut_20330.
2) Phenylacetyl-CoA <=> 2-(1,2-Epoxy-1,2-dihydrophenyl)acetyl-CoA. Phenylacetyl-CoA + Oxygen + NADPH + H+ <=> 2-(1,2-Epoxy-1,2-dihydrophenyl)acetyl-CoA + H2O + NADP+ (R09838, EC 1.14.13.149). Catalysed by ring-1,2-phenylacetyl-CoA epoxidase subunit PaaA: Mlut_20150; ring-1,2-phenylacetyl-CoA epoxidase subunit PaaB: Mlut_20160; ring-1,2-phenylacetyl-CoA epoxidase subunit PaaC: Mlut_20170; ring-1,2-phenylacetyl-CoA epoxidase subunit PaaD: Mlut_20180; ring-1,2-phenylacetyl-CoA epoxidase subunit PaaE: Mlut_20190.
3) 2-(1,2-Epoxy-1,2-dihydrophenyl)acetyl-CoA <=> 2-Oxepin-2(3H)-ylideneacetyl-CoA. Reaction R09837. No gene is listed for this step.
4) 2-Oxepin-2(3H)-ylideneacetyl-CoA <=> 3-Oxo-5,6-dehydrosuberyl-CoA semialdehyde. 2-Oxepin-2(3H)-ylideneacetyl-CoA + H2O <=> 3-Oxo-5,6-dehydrosuberyl-CoA semialdehyde (R09836, EC 3.3.2.12). Catalysed by oxepin-CoA hydrolase / 3-oxo-5,6-dehydrosuberyl-CoA semialdehyde dehydrogenase: Mlut_20290.
5) 3-Oxo-5,6-dehydrosuberyl-CoA semialdehyde <=> 3-Oxo-5,6-dehydrosuberyl-CoA. 3-Oxo-5,6-dehydrosuberyl-CoA semialdehyde + NADP+ + H2O <=> 3-Oxo-5,6-dehydrosuberyl-CoA + NADPH + H+ (R09820, EC 1.2.1.91). Catalysed by oxepin-CoA hydrolase / 3-oxo-5,6-dehydrosuberyl-CoA semialdehyde dehydrogenase: Mlut_20290.
6) 3-Oxo-5,6-dehydrosuberyl-CoA <=> 5-Carboxy-2-pentenoyl-CoA. Reaction R09839. No gene is listed for this step.
7) 5-Carboxy-2-pentenoyl-CoA <=> (3S)-3-Hydroxyadipyl-CoA. 5-Carboxy-2-pentenoyl-CoA + H2O <=> (3S)-3-Hydroxyadipyl-CoA (R06942, EC 4.2.1.17). Catalysed by enoyl-CoA hydratase: Mlut_02840.
8) (3S)-3-Hydroxyadipyl-CoA <=> 3-Oxoadipyl-CoA. (3S)-3-Hydroxyadipyl-CoA + NAD+ <=> 3-Oxoadipyl-CoA + NADH + H+ (R06941, EC 1.1.1.157). Catalysed by 3-hydroxybutyryl-CoA dehydrogenase: Mlut_20240, Mlut_20300.
9) 3-Oxoadipyl-CoA <=> Succinyl-CoA. Succinyl-CoA + Acetyl-CoA <=> CoA + 3-Oxoadipyl-CoA (R00829, EC 2.3.1.16). Catalysed by acetyl-CoA acyltransferase: Mlut_19540.

## Reaction sequence 46 (genes listed for only part of it)
1) Phosphoenolpyruvate + D-Erythrose 4-phosphate <=> 2-Dehydro-3-deoxy-D-arabino-heptonate 7-phosphate. Phosphoenolpyruvate + D-Erythrose 4-phosphate + H2O <=> 2-Dehydro-3-deoxy-D-arabino-heptonate 7-phosphate + Orthophosphate (R01826, EC 2.5.1.54). Catalysed by 3-deoxy-7-phosphoheptulonate synthase: Mlut_13760.
2) 2-Dehydro-3-deoxy-D-arabino-heptonate 7-phosphate <=> 3-Dehydroquinate. 2-Dehydro-3-deoxy-D-arabino-heptonate 7-phosphate <=> 3-Dehydroquinate + Orthophosphate (R03083, EC 4.2.3.4). Catalysed by 3-dehydroquinate synthase: Mlut_12660.
3) 3-Dehydroquinate <=> 3-Dehydroshikimate. 3-Dehydroquinate <=> 3-Dehydroshikimate + H2O (R03084, EC 4.2.1.10). Catalysed by 3-dehydroquinate dehydratase II: Mlut_21280.
4) 3-Dehydroshikimate <=> Shikimate. Reaction R02413. No gene is listed for this step.
5) Shikimate <=> Shikimate 3-phosphate. ATP + Shikimate <=> ADP + Shikimate 3-phosphate (R02412, EC 2.7.1.71). Catalysed by shikimate kinase: Mlut_12670.
6) Shikimate 3-phosphate <=> 5-O-(1-Carboxyvinyl)-3-phosphoshikimate. Phosphoenolpyruvate + Shikimate 3-phosphate <=> Orthophosphate + 5-O-(1-Carboxyvinyl)-3-phosphoshikimate (R03460, EC 2.5.1.19). Catalysed by 3-phosphoshikimate 1-carboxyvinyltransferase: Mlut_07690.
7) 5-O-(1-Carboxyvinyl)-3-phosphoshikimate <=> Chorismate. 5-O-(1-Carboxyvinyl)-3-phosphoshikimate <=> Chorismate + Orthophosphate (R01714, EC 4.2.3.5). Catalysed by chorismate synthase: Mlut_12680.

## Reaction sequence 47
1) Chorismate <=> Anthranilate. Chorismate + Ammonia <=> Anthranilate + Pyruvate + H2O (R00985, EC 4.1.3.27). Catalysed by anthranilate synthase component I: Mlut_10930. Alternatively: Chorismate + L-Glutamine <=> Anthranilate + Pyruvate + L-Glutamate (R00986, EC 4.1.3.27). Catalysed by anthranilate synthase component I: Mlut_10930.
2) Anthranilate <=> N-(5-Phospho-D-ribosyl)anthranilate. N-(5-Phospho-D-ribosyl)anthranilate + Diphosphate <=> Anthranilate + 5-Phospho-alpha-D-ribose 1-diphosphate (R01073, EC 2.4.2.18). Catalysed by anthranilate phosphoribosyltransferase: Mlut_12110.
3) N-(5-Phospho-D-ribosyl)anthranilate <=> 1-(2-Carboxyphenylamino)-1-deoxy-D-ribulose 5-phosphate (R03509, EC 5.3.1.24). Catalysed by phosphoribosyl isomerase A: Mlut_07390.
4) 1-(2-Carboxyphenylamino)-1-deoxy-D-ribulose 5-phosphate <=> Indoleglycerol phosphate. 1-(2-Carboxyphenylamino)-1-deoxy-D-ribulose 5-phosphate <=> Indoleglycerol phosphate + CO2 + H2O (R03508, EC 4.1.1.48). Catalysed by indole-3-glycerol phosphate synthase: Mlut_10960.
5) Indoleglycerol phosphate <=> L-Tryptophan. L-Serine + Indoleglycerol phosphate <=> L-Tryptophan + D-Glyceraldehyde 3-phosphate + H2O (R02722, EC 4.2.1.20). Catalysed by tryptophan synthase alpha chain: Mlut_10980; tryptophan synthase beta chain: Mlut_10970.

## Reaction sequence 48
1) L-Glutamine <=> Carbamoyl phosphate. 2 ATP + L-Glutamine + HCO3- + H2O <=> 2 ADP + Orthophosphate + L-Glutamate + Carbamoyl phosphate (R00575, EC 6.3.5.5). Catalysed by carbamoyl-phosphate synthase large subunit: Mlut_12580; carbamoyl-phosphate synthase small subunit: Mlut_12590.
2) Carbamoyl phosphate <=> N-Carbamoyl-L-aspartate. Carbamoyl phosphate + L-Aspartate <=> Orthophosphate + N-Carbamoyl-L-aspartate (R01397, EC 2.1.3.2). Catalysed by aspartate carbamoyltransferase catalytic subunit: Mlut_12620.
3) N-Carbamoyl-L-aspartate <=> (S)-Dihydroorotate. (S)-Dihydroorotate + H2O <=> N-Carbamoyl-L-aspartate (R01993, EC 3.5.2.3). Catalysed by dihydroorotase: Mlut_12610.
4) (S)-Dihydroorotate <=> Orotate. (S)-Dihydroorotate + Quinone <=> Orotate + Hydroquinone (R01868, EC 1.3.5.2). Catalysed by dihydroorotate dehydrogenase: Mlut_12260.
5) Orotate + 5-Phospho-alpha-D-ribose 1-diphosphate <=> Orotidine 5'-phosphate. Orotidine 5'-phosphate + Diphosphate <=> Orotate + 5-Phospho-alpha-D-ribose 1-diphosphate (R01870, EC 2.4.2.10). Catalysed by orotate phosphoribosyltransferase: Mlut_01980.
6) Orotidine 5'-phosphate <=> UMP. Orotidine 5'-phosphate <=> UMP + CO2 (R00965, EC 4.1.1.23). Catalysed by orotidine-5'-phosphate decarboxylase: Mlut_12570.

## Reaction sequence 49 (genes listed for only part of it)
1) L-Leucine <=> 4-Methyl-2-oxopentanoate. L-Leucine + 2-Oxoglutarate <=> 4-Methyl-2-oxopentanoate + L-Glutamate (R01090, EC 2.6.1.42). Catalysed by branched-chain amino acid aminotransferase: Mlut_08600.
2) 4-Methyl-2-oxopentanoate + Enzyme N6-(lipoyl)lysine => [Dihydrolipoyllysine-residue (2-methylpropanoyl)transferase] S-(3-methylbutanoyl)dihydrolipoyllysine. 4-Methyl-2-oxopentanoate + Thiamin diphosphate <=> 3-Methyl-1-hydroxybutyl-ThPP + CO2 (R07601, EC 1.2.4.4). Catalysed by 2-oxoisovalerate dehydrogenase E1 component subunit alpha: Mlut_06800, Mlut_17810; 2-oxoisovalerate dehydrogenase E1 component subunit beta: Mlut_06810, Mlut_17800. Then: 3-Methyl-1-hydroxybutyl-ThPP + Enzyme N6-(lipoyl)lysine <=> [Dihydrolipoyllysine-residue (2-methylpropanoyl)transferase] S-(3-methylbutanoyl)dihydrolipoyllysine + Thiamin diphosphate (R07602, EC 1.2.4.4). Catalysed by 2-oxoisovalerate dehydrogenase E1 component subunit alpha: Mlut_06800, Mlut_17810; 2-oxoisovalerate dehydrogenase E1 component subunit beta: Mlut_06810, Mlut_17800.
3) [Dihydrolipoyllysine-residue (2-methylpropanoyl)transferase] S-(3-methylbutanoyl)dihydrolipoyllysine <=> 3-Methylbutanoyl-CoA + Enzyme N6-(dihydrolipoyl)lysine. 3-Methylbutanoyl-CoA + Enzyme N6-(dihydrolipoyl)lysine <=> CoA + [Dihydrolipoyllysine-residue (2-methylpropanoyl)transferase] S-(3-methylbutanoyl)dihydrolipoyllysine (R04097, EC 2.3.1.168). Catalysed by 2-oxoisovalerate dehydrogenase E2 component (dihydrolipoyl transacylase): Mlut_06820, Mlut_17790.
4) Enzyme N6-(dihydrolipoyl)lysine <=> Enzyme N6-(lipoyl)lysine. Reaction R07618 (Mlut_13320), as in step 6 of reaction sequence 1.
5) From the product of step 3: 3-Methylbutanoyl-CoA <=> 3-Methylcrotonyl-CoA. Reaction R04095. No gene is listed for this step.
6) 3-Methylcrotonyl-CoA <=> 3-Methylglutaconyl-CoA. ATP + 3-Methylcrotonyl-CoA + HCO3- <=> ADP + Orthophosphate + 3-Methylglutaconyl-CoA (R04138, EC 6.4.1.4). Catalysed by 3-methylcrotonyl-CoA carboxylase alpha subunit: Mlut_06860; 3-methylcrotonyl-CoA carboxylase beta subunit: Mlut_06850.
7) 3-Methylglutaconyl-CoA <=> (S)-3-Hydroxy-3-methylglutaryl-CoA. Reaction R02085. No gene is listed for this step.
8) (S)-3-Hydroxy-3-methylglutaryl-CoA <=> Acetoacetate. Reaction R01360. No gene is listed for this step.

## Reaction sequence 50 (genes listed for only part of it)
1) Sulfur-carrier protein <=> Adenylyl-[sulfur-carrier protein]. Reaction R07459. No gene is listed for this step.
2) Adenylyl-[sulfur-carrier protein] <=> Thiocarboxy-[sulfur-carrier protein]. Reaction R07461. No gene is listed for this step.
3) New starting compound: Glycine <=> Iminoglycine. Glycine + Oxygen <=> Iminoglycine + Hydrogen peroxide (R07463, EC 1.4.3.19). Catalysed by glycine oxidase: Mlut_07960.
4) 1-Deoxy-D-xylulose 5-phosphate + Iminoglycine + Thiocarboxy-[sulfur-carrier protein] <=> 2-[(2R,5Z)-2-Carboxy-4-methylthiazol-5(2H)-ylidene]ethyl phosphate. 1-Deoxy-D-xylulose 5-phosphate + Iminoglycine + Thiocarboxy-[sulfur-carrier protein] <=> 2-[(2R,5Z)-2-Carboxy-4-methylthiazol-5(2H)-ylidene]ethyl phosphate + Sulfur-carrier protein + 2 H2O (R10247, EC 2.8.1.10). Catalysed by thiazole synthase: Mlut_07980.
5) 2-[(2R,5Z)-2-Carboxy-4-methylthiazol-5(2H)-ylidene]ethyl phosphate <=> 2-(2-Carboxy-4-methylthiazol-5-yl)ethyl phosphate. Reaction R09977. No gene is listed for this step.
6) New starting compound: Aminoimidazole ribotide <=> 4-Amino-2-methyl-5-(phosphooxymethyl)pyrimidine. Aminoimidazole ribotide + S-Adenosyl-L-methionine <=> 4-Amino-2-methyl-5-(phosphooxymethyl)pyrimidine + 5'-Deoxyadenosine + L-Methionine + Formate + CO (R03472, EC 4.1.99.17). Catalysed by phosphomethylpyrimidine synthase: Mlut_07900.
7) 4-Amino-2-methyl-5-(phosphooxymethyl)pyrimidine <=> 4-Amino-5-hydroxymethyl-2-methylpyrimidine diphosphate. ATP + 4-Amino-2-methyl-5-(phosphooxymethyl)pyrimidine <=> ADP + 4-Amino-5-hydroxymethyl-2-methylpyrimidine diphosphate (R04509, EC 2.7.4.7). Catalysed by hydroxymethylpyrimidine/phosphomethylpyrimidine kinase: Mlut_07930.
8) 4-Amino-5-hydroxymethyl-2-methylpyrimidine diphosphate + 2-(2-Carboxy-4-methylthiazol-5-yl)ethyl phosphate <=> Thiamin monophosphate. 4-Amino-5-hydroxymethyl-2-methylpyrimidine diphosphate + 2-(2-Carboxy-4-methylthiazol-5-yl)ethyl phosphate <=> Thiamin monophosphate + Diphosphate + CO2 (R10712, EC 2.5.1.3). Catalysed by thiamine-phosphate pyrophosphorylase: Mlut_07950.
9) Thiamin monophosphate <=> Thiamin diphosphate. ATP + Thiamin monophosphate <=> ADP + Thiamin diphosphate (R00617, EC 2.7.4.16). Catalysed by thiamine-monophosphate kinase: Mlut_08710.

## Reaction sequence 51 (genes listed for only part of it)
1) D-Glucose 1-phosphate <=> ADP-glucose. ATP + D-Glucose 1-phosphate <=> Diphosphate + ADP-glucose (R00948, EC 2.7.7.27). Catalysed by glucose-1-phosphate adenylyltransferase: Mlut_03260, Mlut_11680.
2) ADP-glucose <=> Amylose. Reaction R02421. No gene is listed for this step.
3) Amylose <=> Starch (R02110, EC 2.4.1.18). Catalysed by 1,4-alpha-glucan branching enzyme: Mlut_03850.
4) Starch <=> Maltodextrin. Starch + n H2O <=> (n+1) Maltodextrin (R11261, EC 3.2.1.68). Catalysed by isoamylase: Mlut_16760.
5) Maltodextrin <=> 1-alpha-D-[(1->4)-alpha-D-Glucosyl](n-1)-alpha-D-glucopyranoside (R01824, EC 5.4.99.15). Catalysed by (1->4)-alpha-D-glucan 1-alpha-D-glucosylmutase: Mlut_03980.
6) 1-alpha-D-[(1->4)-alpha-D-Glucosyl](n-1)-alpha-D-glucopyranoside <=> alpha,alpha-Trehalose. 1-alpha-D-[(1->4)-alpha-D-Glucosyl](n-1)-alpha-D-glucopyranoside + H2O <=> alpha,alpha-Trehalose + Maltodextrin (R11256, EC 3.2.1.141). Catalysed by maltooligosyltrehalose trehalohydrolase: Mlut_03990.

## Reaction sequence 52 (genes listed for only part of it)
1) L-Aspartate <=> Iminoaspartate. Reaction R00481 or R07410 or R07407. No gene is listed for this step.
2) Iminoaspartate <=> Quinolinate. Quinolinate + 2 H2O + Orthophosphate <=> Iminoaspartate + Glycerone phosphate (R04292, EC 2.5.1.72). Catalysed by quinolinate synthase: Mlut_15680.
3) Quinolinate <=> Nicotinate D-ribonucleotide. Nicotinate D-ribonucleotide + Diphosphate + CO2 <=> Quinolinate + 5-Phospho-alpha-D-ribose 1-diphosphate (R03348, EC 2.4.2.19). Catalysed by nicotinate-nucleotide pyrophosphorylase (carboxylating): Mlut_15690.
4) Nicotinate D-ribonucleotide <=> Deamino-NAD+. ATP + Nicotinate D-ribonucleotide <=> Diphosphate + Deamino-NAD+ (R03005, EC 2.7.7.18). Catalysed by nicotinate-nucleotide adenylyltransferase: Mlut_10170.
5) Deamino-NAD+ <=> NAD+. ATP + Deamino-NAD+ + Ammonia <=> AMP + Diphosphate + NAD+ (R00189, EC 6.3.1.5). Catalysed by NAD+ synthase: Mlut_01960.

## Reaction sequence 53 (genes listed for only part of it)
1) L-Valine <=> 3-Methyl-2-oxobutanoic acid. Reaction R01214 (Mlut_08600), as in step 5 of reaction sequence 3.
2) 3-Methyl-2-oxobutanoic acid <=> 2-Dehydropantoate. 5,10-Methylenetetrahydrofolate + 3-Methyl-2-oxobutanoic acid + H2O <=> Tetrahydrofolate + 2-Dehydropantoate (R01226, EC 2.1.2.11). Catalysed by 3-methyl-2-oxobutanoate hydroxymethyltransferase: Mlut_13440.
3) 2-Dehydropantoate <=> (R)-Pantoate. Reaction R02472. No gene is listed for this step.
4) New starting compound: L-Aspartate <=> beta-Alanine. L-Aspartate <=> beta-Alanine + CO2 (R00489, EC 4.1.1.11). Catalysed by aspartate 1-decarboxylase: Mlut_20270.
5) (R)-Pantoate + beta-Alanine <=> Pantothenate. ATP + (R)-Pantoate + beta-Alanine <=> AMP + Diphosphate + Pantothenate (R02473, EC 6.3.2.1). Catalysed by pantoate--beta-alanine ligase: Mlut_01440.

## Reaction sequence 54 (genes listed for only part of it)
1) Acetyl-CoA <=> Malonyl-CoA. ATP + Acetyl-CoA + HCO3- <=> ADP + Orthophosphate + Malonyl-CoA (R00742, EC 6.4.1.2). Catalysed by acetyl-CoA/propionyl-CoA/long-chain acyl-CoA carboxylase, biotin carboxylase, biotin carboxyl carrier protein: Mlut_05670, Mlut_19240.
2) Malonyl-CoA <=> Malonyl-[acyl-carrier protein]. Malonyl-CoA + Acyl-carrier protein <=> CoA + Malonyl-[acyl-carrier protein] (R01626, EC 2.3.1.39). Catalysed by [acyl-carrier-protein] S-malonyltransferase: Mlut_09320.
3) From the substrate of step 1: Acetyl-CoA <=> Acetyl-[acyl-carrier protein]. Reaction R01624. No gene is listed for this step.
4) Acetyl-[acyl-carrier protein] + Malonyl-[acyl-carrier protein] <=> Acetoacetyl-[acp]. Acetyl-[acyl-carrier protein] + Malonyl-[acyl-carrier protein] <=> Acetoacetyl-[acp] + CO2 + Acyl-carrier protein (R04355, EC 2.3.1.179). Catalysed by 3-oxoacyl-[acyl-carrier-protein] synthase II: Mlut_09290.
  Alternative to steps 3-4: Acetyl-CoA + Malonyl-[acyl-carrier protein] <=> Acetoacetyl-[acp]. Acetyl-CoA + Malonyl-[acyl-carrier protein] <=> Acetoacetyl-[acp] + CoA + CO2 (R10707, EC 2.3.1.180). Catalysed by 3-oxoacyl-[acyl-carrier-protein] synthase III: Mlut_09310.

## Reaction sequence 55 (genes listed for only part of it)
1) AMP <=> IMP. Reaction R00181. No gene is listed for this step.
2) IMP <=> Inosine. IMP + H2O <=> Inosine + Orthophosphate (R01126, EC 3.1.3.5). Catalysed by 5'-nucleotidase: Mlut_03610.
3) From the substrate of step 1: AMP <=> Adenosine. AMP + H2O <=> Adenosine + Orthophosphate (R00183, EC 3.1.3.5). Catalysed by 5'-nucleotidase: Mlut_03610.
4) Adenosine <=> Inosine. Adenosine + H2O <=> Inosine + Ammonia (R01560, EC 3.5.4.4). Catalysed by adenosine deaminase: Mlut_04960; purine-nucleoside/S-methyl-5'-thioadenosine phosphorylase / adenosine deaminase: Mlut_13560.
5) Inosine <=> Hypoxanthine. Inosine + Orthophosphate <=> Hypoxanthine + alpha-D-Ribose 1-phosphate (R01863, EC 2.4.2.1). Catalysed by purine-nucleoside phosphorylase: Mlut_05610; purine-nucleoside/S-methyl-5'-thioadenosine phosphorylase / adenosine deaminase: Mlut_13560.
6) Hypoxanthine <=> Xanthine. Reaction R01768 or R01769. No gene is listed for this step.
7) Xanthine <=> Urate. Reaction R02103 or R02107. No gene is listed for this step.

## Reaction sequence 56
1) Chorismate <=> Prephenate (R01715, EC 5.4.99.5). Catalysed by chorismate mutase: Mlut_14790.
2) Prephenate <=> Phenylpyruvate. Prephenate <=> Phenylpyruvate + H2O + CO2 (R01373, EC 4.2.1.51). Catalysed by prephenate dehydratase: Mlut_01130.
3) Phenylpyruvate <=> L-Phenylalanine. L-Phenylalanine + 2-Oxoglutarate <=> Phenylpyruvate + L-Glutamate (R00694, EC 2.6.1.1, 2.6.1.9). Catalysed by aspartate aminotransferase: Mlut_17330; histidinol-phosphate aminotransferase: Mlut_07350, Mlut_20100.

## Reaction sequence 57
1) Chorismate <=> Prephenate. Reaction R01715 (Mlut_14790), as in step 1 of reaction sequence 56.
2) Prephenate <=> 3-(4-Hydroxyphenyl)pyruvate. Prephenate + NAD+ <=> 3-(4-Hydroxyphenyl)pyruvate + CO2 + NADH + H+ (R01728, EC 1.3.1.12). Catalysed by prephenate dehydrogenase: Mlut_14060.
3) 3-(4-Hydroxyphenyl)pyruvate <=> L-Tyrosine. L-Tyrosine + 2-Oxoglutarate <=> 3-(4-Hydroxyphenyl)pyruvate + L-Glutamate (R00734, EC 2.6.1.1, 2.6.1.9). Catalysed by aspartate aminotransferase: Mlut_17330; histidinol-phosphate aminotransferase: Mlut_07350, Mlut_20100.

## Reaction sequence 58 (genes listed for only part of it)
1) L-Glutamate <=> 4-Aminobutanoate. Reaction R00261. No gene is listed for this step.
2) 4-Aminobutanoate <=> Succinate semialdehyde. 4-Aminobutanoate + 2-Oxoglutarate <=> Succinate semialdehyde + L-Glutamate (R01648, EC 2.6.1.19). Catalysed by 4-aminobutyrate aminotransferase / (S)-3-amino-2-methylpropionate transaminase / 5-aminovalerate transaminase: Mlut_10360.
3) Succinate semialdehyde <=> Succinate. Succinate semialdehyde + NAD+ + H2O <=> Succinate + NADH + H+ (R00713, EC 1.2.1.16). Catalysed by succinate-semialdehyde dehydrogenase / glutarate-semialdehyde dehydrogenase: Mlut_05360, Mlut_07850, Mlut_10340. Alternatively: Succinate semialdehyde + NADP+ + H2O <=> Succinate + NADPH + H+ (R00714, EC 1.2.1.16, 1.2.1.79). Catalysed by succinate-semialdehyde dehydrogenase / glutarate-semialdehyde dehydrogenase: Mlut_05360, Mlut_07850, Mlut_10340.

## Reaction sequence 59 (genes listed for only part of it)
1) Tetrahydrofolate <=> 5,10-Methylenetetrahydrofolate. 5,10-Methylenetetrahydrofolate + Glycine + H2O <=> Tetrahydrofolate + L-Serine (R00945, EC 2.1.2.1). Catalysed by glycine hydroxymethyltransferase: Mlut_04680.
2) 5,10-Methylenetetrahydrofolate <=> 5,10-Methenyltetrahydrofolate. 5,10-Methylenetetrahydrofolate + NADP+ <=> 5,10-Methenyltetrahydrofolate + NADPH (R01220, EC 1.5.1.5). Catalysed by methylenetetrahydrofolate dehydrogenase (NADP+) / methenyltetrahydrofolate cyclohydrolase: Mlut_04690.
3) 5,10-Methenyltetrahydrofolate <=> 10-Formyltetrahydrofolate. 5,10-Methenyltetrahydrofolate + H2O <=> 10-Formyltetrahydrofolate + H+ (R01655, EC 3.5.4.9). Catalysed by methylenetetrahydrofolate dehydrogenase (NADP+) / methenyltetrahydrofolate cyclohydrolase: Mlut_04690.
4) 10-Formyltetrahydrofolate <=> Tetrahydrofolate. Reaction R00943. No gene is listed for this step.

## Reaction sequence 60 (genes listed for only part of it)
1) Sulfate <=> Adenylyl sulfate. ATP + Sulfate <=> Diphosphate + Adenylyl sulfate (R00529, EC 2.7.7.4). Catalysed by sulfate adenylyltransferase subunit 1: Mlut_09990; sulfate adenylyltransferase subunit 2: Mlut_09980.
2) Adenylyl sulfate <=> 3'-Phosphoadenylyl sulfate. Reaction R00509. No gene is listed for this step.
3) 3'-Phosphoadenylyl sulfate <=> Sulfite. Thioredoxin + 3'-Phosphoadenylyl sulfate <=> Thioredoxin disulfide + Sulfite + Adenosine 3',5'-bisphosphate (R02021, EC 1.8.4.8). Catalysed by phosphoadenosine phosphosulfate reductase: Mlut_09970.
4) Sulfite <=> Hydrogen sulfide. Hydrogen sulfide + 6 Oxidized ferredoxin + 3 H2O <=> Sulfite + 6 Reduced ferredoxin + 6 H+ (R00859, EC 1.8.7.1). Catalysed by sulfite reductase (ferredoxin): Mlut_09960.

This pathway is Metabolic pathways - Micrococcus luteus.
KEGG pathway mlu01100
